Pyrimidine metabolism in Francisella tularensis subsp. novicida (strain U112)
Subsystem of Path2Models BMID000000141517, a genome-scale metabolic model of Francisella tularensis subsp. novicida (strain U112). It holds 64 reactions and 62 genes.
The model assigns no subsystems; reactions are grouped by the KEGG pathway of their KEGG reaction, so a group may be only a fragment of its pathway. Arrows are two-way because the pipeline did not curate directions.

- UDP + ADP <-> ATP + UMP(2-) in the intracellular. ATP:UMP phosphotransferase (EC 2.7.4.14, 2.7.4.22, 2.7.4.25, 2.7.4.4), encoded by FTN_0229 or FTN_0956 or MetaCyc_GC4M_229_MONOMER or MetaCyc_GC4M_955_MONOMER. KEGG R00158.
- uracil + 5-phosphoribosyl diphosphate <-> diphosphate(3-) + UMP(2-) in the intracellular. UMP:diphosphate phospho-alpha-D-ribosyltransferase (EC 2.4.2.9), encoded by FTN_0628 or MetaCyc_GC4M_627_MONOMER. KEGG R00966.
- orotate + 5-phosphoribosyl diphosphate <-> diphosphate(3-) + orotidine 5'-phosphate(3-) in the intracellular. Orotidine-5'-phosphate:diphosphate phospho-alpha-D-ribosyl-transferase (EC 2.4.2.10), encoded by FTN_0529 or MetaCyc_GC4M_528_MONOMER. KEGG R01870.
- H(+) + orotidine 5'-phosphate(3-) <-> CO(2) + UMP(2-) in the intracellular. orotidine-5'-phosphate carboxy-lyase (UMP-forming) (EC 4.1.1.23), encoded by FTN_0035 or MetaCyc_GC4M_35_MONOMER. KEGG R00965.
- H(+) + ADP + UMP(2-) <-> uridine + ATP in the intracellular. ATP:uridine 5'-phosphotransferase (EC 2.7.1.48), encoded by FTN_0612 or MetaCyc_GC4M_611_MONOMER. KEGG R00964.
- 2 H(+) + UDP + UMP(2-) <-> UTP (3-) + uridine in the intracellular. UTP:uridine 5'-phosphotransferase (EC 2.7.1.48), encoded by FTN_0612. KEGG R00967.
- H(+) + uridine + GTP <-> H(+) + GDP(2-) + UMP(2-) in the intracellular. GTP:uridine 5'-phosphotransferase (EC 2.7.1.48), encoded by FTN_0612 or MetaCyc_GC4M_611_MONOMER. KEGG R00968.
- H(+) + cytidine + GTP <-> H(+) + GDP(2-) + CMP in the intracellular. GTP:cytidine 5'-phosphotransferase (EC 2.7.1.-, 2.7.1.48), encoded by FTN_0612. KEGG R00517.
- 2 H(+) + UMP(2-) + IDP <-> uridine + ITP(3-) in the intracellular. ITP:uridine 5'-phosphotransferase (EC 2.7.1.48), encoded by FTN_0612. KEGG R00970.
- 2 H(+) + CMP + IDP <-> cytidine + ITP(3-) in the intracellular. ITP:cytidine 5'-phosphotransferase (EC 2.7.1.48), encoded by FTN_0612. KEGG R00962.
- H(+) + CMP + ADP <-> ATP + cytidine in the intracellular. ATP:cytidine 5'-phosphotransferase (EC 2.7.1.-, 2.7.1.48, 2.7.1.76), encoded by FTN_0612. KEGG R00513.
- 2 H(+) + UDP + CMP <-> UTP (3-) + cytidine in the intracellular. UTP:cytidine 5'-phosphotransferase (EC 2.7.1.48), encoded by FTN_0612. KEGG R00516.
- H(+) + CMP + dADP <-> dATP + cytidine in the intracellular. dATP:cytidine 5'-phosphotransferase (EC 2.7.1.48), encoded by FTN_0612. KEGG R01548.
- 2 H(+) + CMP + dGDP <-> cytidine + dGTP(3-) in the intracellular. dGTP:cytidine 5'-phosphotransferase (EC 2.7.1.48), encoded by FTN_0612. KEGG R02091.
- 2 H(+) + dTDP + CMP <-> cytidine + dTTP(3-) in the intracellular. dTTP:cytidine 5'-phosphotransferase (EC 2.7.1.48), encoded by FTN_0612. KEGG R02096.
- 2 H(+) + CMP + dCDP <-> cytidine + dCTP(3-) in the intracellular. dCTP:cytidine 5'-phosphotransferase (EC 2.7.1.48), encoded by FTN_0612. KEGG R02371.
- 2 H(+) + CMP + dUDP <-> cytidine + dUTP(3-) in the intracellular. dUTP:cytidine 5'-phosphotransferase (EC 2.7.1.48), encoded by FTN_0612. KEGG R02372.
- H(+) + H2O + cytidine <-> NH4(+) + uridine in the intracellular. Cytidine aminohydrolase (EC 3.5.4.5), encoded by FTN_0651 or MetaCyc_GC4M_650_MONOMER. KEGG R01878.
- H(+) + H2O + CTP(3-) <-> UTP (3-) + NH4(+) in the intracellular. CTP aminohydrolase (EC 3.5.4.13), encoded by FTN_0873. KEGG R00568.
- 2 H(+) + CTP(3-) + ADP + phosphate <-> UTP (3-) + NH4(+) + ATP in the intracellular. UTP:ammonia ligase (ADP-forming) (EC 6.3.4.2), encoded by FTN_0270. KEGG R00571.
- H(+) + H2O + dCTP(3-) <-> NH4(+) + dUTP(3-) in the intracellular. dCTP aminohydrolase (EC 3.5.4.13, 3.5.4.14), encoded by FTN_0873 or MetaCyc_GC4M_872_MONOMER. KEGG R02325.
- 2 H(+) + dUDP + UMP(2-) <-> uridine + dUTP(3-) in the intracellular. dUTP:uridine 5'-phosphotransferase (EC 2.7.1.48), encoded by FTN_0612. KEGG R02332.
- H2O + dUTP(3-) <-> H(+) + diphosphate(3-) + dUMP in the intracellular. dUTP nucleotidohydrolase (EC 3.6.1.19, 3.6.1.23), encoded by FTN_0233 or FTN_1468 or MetaCyc_GC4M_233_MONOMER. KEGG R02100.
- dUDP + ADP <-> dUMP + ATP in the intracellular. ATP:dUMP phosphotransferase (EC 2.7.4.14, 2.7.4.22, 2.7.4.25, 2.7.4.4, 2.7.4.9, 2.7.4.-), encoded by FTN_1598. KEGG R02098.
- H(+) + dUMP + ADP <-> ATP + 2'-deoxyuridine in the intracellular. ATP:deoxyuridine 5'-phosphotransferase (EC 2.7.1.21, 2.7.1.76), encoded by FTN_1060 or MetaCyc_GC4M_1059_MONOMER. KEGG R02099.
- H(+) + H2O + 2'-deoxycytidine <-> NH4(+) + 2'-deoxyuridine in the intracellular. Deoxycytidine aminohydrolase (EC 3.5.4.14, 3.5.4.5), encoded by FTN_0651. KEGG R02485.
- 2'-deoxyuridine + phosphate <-> uracil + 2-deoxy-alpha-D-ribose 1-phosphate(2-) in the intracellular. deoxyuridine:orthophosphate 2-deoxy-D-ribosyltransferase (EC 2.4.2.1, 2.4.2.2, 2.4.2.23, 2.4.2.4), encoded by FTN_0669. KEGG R02484.
- thymidine + phosphate <-> thymine + 2-deoxy-alpha-D-ribose 1-phosphate(2-) in the intracellular. thymidine:phosphate deoxy-alpha-D-ribosyltransferase (EC 2.4.2.2, 2.4.2.4), no gene assigned. KEGG R01570.
- H(+) + NADH(2-) + thymine <-> 5,6-dihydrothymine + NAD(+) in the intracellular. 5,6-Dihydrothymine:NAD+ oxidoreductase (EC 1.3.1.1), encoded by MetaCyc_GC4M_114_MONOMER. KEGG R01414.
- H(+) + NADH(2-) + orotate <-> (S)-dihydroorotate + NAD(+) in the intracellular. (S)-dihydroorotate:NAD+ oxidoreductase (EC 1.3.1.14, 1.3.3.2, 1.3.99.11), encoded by FTN_0036. KEGG R01869.
- H2O + (S)-dihydroorotate <-> H(+) + N-carbamoyl-L-aspartate(2-) in the intracellular. (S)-dihydroorotate amidohydrolase (EC 3.5.2.3), encoded by FTN_0024 or MetaCyc_GC4M_24_MONOMER. KEGG R01993.
- H(+) + N-carbamoyl-L-aspartate(2-) + phosphate <-> carbamoyl phosphate(2-) + L-aspartate(1-) in the intracellular. carbamoyl-phosphate:L-aspartate carbamoyltransferase (EC 2.1.3.2), encoded by FTN_0019 or MetaCyc_GC4M_19_MONOMER. KEGG R01397.
- H2O + 2 ATP + L-glutamine zwitterion + bicarbonate <-> 2 H(+) + carbamoyl phosphate(2-) + 2 ADP + L-glutamate + phosphate in the intracellular. hydrogen-carbonate:L-glutamine amido-ligase (ADP-forming, carbamate-phosphorylating) (EC 6.3.5.5), encoded by FTN_0020 or FTN_0021 or MetaCyc_GC4M_20_MONOMER or MetaCyc_GC4M_21_MONOMER. KEGG R00575.
- 2 H(+) + CTP(3-) + ADP + L-glutamate + phosphate <-> UTP (3-) + H2O + ATP + L-glutamine zwitterion in the intracellular. UTP:L-glutamine amido-ligase (ADP-forming) (EC 6.3.4.2), encoded by FTN_0270 or MetaCyc_GC4M_270_MONOMER. KEGG R00573.
- diphosphate(3-) + A 3'-phosphopolynucleotide <-> UTP (3-) + A 3'-phosphopolynucleotide in the intracellular. UTP:RNA uridylyltransferase (EC 2.7.7.48, 2.7.7.52, 2.7.7.6), encoded by FTN_0264 or FTN_0613 or FTN_1412 or FTN_1567 or FTN_1568. KEGG R00443.
- UDP + A 3'-phosphopolynucleotide <-> A 3'-phosphopolynucleotide + phosphate in the intracellular. polyribonucleotide:phosphate uridylyltransferase (EC 2.7.7.8), encoded by FTN_0609. KEGG R00438.
- A 3'-phosphopolynucleotide + CTP(3-) <-> diphosphate(3-) + A 3'-phosphopolynucleotide in the intracellular. CTP:RNA cytidylyltransferase (DNA-directed) (EC 2.7.7.48, 2.7.7.6), encoded by FTN_0264 or FTN_0613 or FTN_1412 or FTN_1567 or FTN_1568. KEGG R00442.
- CDP + A 3'-phosphopolynucleotide <-> A 3'-phosphopolynucleotide + phosphate in the intracellular. polyribonucleotide:phosphate cytidylyltransferase (EC 2.7.7.8), encoded by FTN_0609. KEGG R00440.
- diphosphate(3-) + DNA <-> dCTP(3-) + DNA in the intracellular. Deoxycytidine triphosphate:DNA deoxynucleotidyltransferase (DNA-directed) (EC 2.7.7.7), encoded by FTN_0002 or FTN_0166 or FTN_0173 or FTN_0213 or FTN_0499 or FTN_0551 or FTN_0968 or FTN_1604. KEGG R00377.
- 2 H(+) + dCDP + UMP(2-) <-> uridine + dCTP(3-) in the intracellular. dCTP:uridine 5'-phosphotransferase (EC 2.7.1.48), encoded by FTN_0612. KEGG R02327.
- H(+) + ATP + dCDP <-> dCTP(3-) + ADP in the intracellular. ATP:dCDP phosphotransferase (EC 2.7.4.6), encoded by FTN_0271 or MetaCyc_GC4M_271_MONOMER. KEGG R02326.
- H(+) + dADP + UMP(2-) <-> dATP + uridine in the intracellular. dATP:uridine 5'-phosphotransferase (EC 2.7.1.48), encoded by FTN_0612. KEGG R01549.
- 2 H(+) + dGDP + UMP(2-) <-> uridine + dGTP(3-) in the intracellular. dGTP:uridine 5'-phosphotransferase (EC 2.7.1.48), encoded by FTN_0612. KEGG R01880.
- 2 H(+) + dTDP + UMP(2-) <-> uridine + dTTP(3-) in the intracellular. dTTP:uridine 5'-phosphotransferase (EC 2.7.1.48), encoded by FTN_0612. KEGG R02097.
- diphosphate(3-) + DNA <-> dTTP(3-) + DNA in the intracellular. deoxythymidine triphosphate:DNA deoxynucleotidyltransferase (DNA-directed) (EC 2.7.7.7), encoded by FTN_0002 or FTN_0166 or FTN_0173 or FTN_0213 or FTN_0499 or FTN_0551 or FTN_0968 or FTN_1604. KEGG R00378.
- H(+) + dTDP + ATP <-> dTTP(3-) + ADP in the intracellular. ATP:dTDP phosphotransferase (EC 2.7.4.6), encoded by FTN_0271 or MetaCyc_GC4M_271_MONOMER. KEGG R02093.
- uridine + phosphate <-> uracil + alpha-D-ribose 1-phosphate(2-) in the intracellular. Uridine:phosphate alpha-D-ribosyltransferase (EC 2.4.2.2, 2.4.2.3), encoded by FTN_0652 or MetaCyc_GC4M_651_MONOMER. KEGG R01876.
- H(+) + NADH(2-) + uracil <-> 5,6-dihydrouracil + NAD(+) in the intracellular. 5,6-Dihydrouracil:NAD+ oxidoreductase (EC 1.3.1.1), encoded by MetaCyc_GC4M_114_MONOMER. KEGG R00977.
- H(+) + H2O + cytosine <-> NH4(+) + uracil in the intracellular. Cytosine aminohydrolase (EC 3.5.4.1), no gene assigned. KEGG R00974.
- H(+) + diphosphate(3-) + UMP(2-) <-> UTP (3-) + H2O in the intracellular. Uridine triphosphate pyrophosphohydrolase (EC 3.1.3.31, 3.1.4.1, 3.6.1.19, 3.6.1.23, 3.6.1.8, 3.6.1.9), encoded by FTN_1468. KEGG R00662.
- H(+) + UDP + ATP <-> UTP (3-) + ADP in the intracellular. ATP:UDP phosphotransferase (EC 2.7.4.6), encoded by FTN_0271 or MetaCyc_GC4M_271_MONOMER. KEGG R00156.
- orotate + succinate(2-) <-> (S)-dihydroorotate + fumarate(2-) in the intracellular. (S)-dihydroorotate:fumarate oxidoreductase (EC 1.3.98.1), encoded by FTN_0036. KEGG R01867.
- orotate + a quinol <-> a quinone + (S)-dihydroorotate in the intracellular. (S)-dihydroorotate:quinone oxidoreductase (EC 1.3.5.2), encoded by FTN_0036. KEGG R01868.
- (6R)-5,10-methylenetetrahydrofolate + dUMP <-> dTMP + dihydrofolate(2-) in the intracellular. 5,10-Methylenetetrahydrofolate:dUMP C-methyltransferase (EC 2.1.1.45), encoded by FTN_1248 or MetaCyc_GC4M_1247_MONOMER. KEGG R02101.
- dTDP + ADP <-> dTMP + ATP in the intracellular. ATP:dTMP phosphotransferase (EC 2.7.4.12, 2.7.4.9), encoded by FTN_1598 or MetaCyc_GC4M_1597_MONOMER. KEGG R02094.
- H(+) + dTMP + ADP <-> ATP + thymidine in the intracellular. ATP:thymidine 5'-phosphotransferase (EC 2.7.1.21), encoded by FTN_1060 or MetaCyc_GC4M_1059_MONOMER. KEGG R01567.
- H(+) + ATP + dUDP <-> dUTP(3-) + ADP in the intracellular. ATP:dUDP phosphotransferase (EC 2.7.4.6), encoded by FTN_0271 or MetaCyc_GC4M_271_MONOMER. KEGG R02331.
- H(+) + CDP + ATP <-> CTP(3-) + ADP in the intracellular. ATP:CDP phosphotransferase (EC 2.7.4.3, 2.7.4.6), encoded by FTN_0271 or MetaCyc_GC4M_271_MONOMER. KEGG R00570.
- CDP + ADP <-> ATP + CMP in the intracellular. ATP:CMP phosphotransferase (EC 2.7.4.14, 2.7.4.25, 2.7.4.3), encoded by FTN_0956 or MetaCyc_GC4M_955_MONOMER. KEGG R00512.
- thioredoxin + UDP <-> thioredoxin disulfide + H2O + dUDP in the intracellular. 2'-Deoxyuridine 5'-diphosphate:oxidized-thioredoxin 2'-oxidoreductase (EC 1.17.4.1), encoded by FTN_0981 or FTN_0983 or MetaCyc_GC4M_982_MONOMER or MetaCyc_GC4M_980_MONOMER. KEGG R02018.
- H(+) + thioredoxin disulfide + NADPH <-> thioredoxin + NADP(+) in the intracellular. NADPH:oxidized-thioredoxin oxidoreductase (EC 1.6.4.5, 1.8.1.9), encoded by FTN_0580 or MetaCyc_GC4M_579_MONOMER. KEGG R02016.
- thioredoxin + CDP <-> thioredoxin disulfide + H2O + dCDP in the intracellular. 2'-Deoxycytidine diphosphate:oxidized-thioredoxin 2'-oxidoreductase (EC 1.17.4.1), encoded by FTN_0981 or FTN_0983 or MetaCyc_GC4M_982_MONOMER. KEGG R02024.
- dCDP + ADP <-> dCMP(2-) + ATP in the intracellular. ATP:dCMP phosphotransferase (EC 2.7.4.14, 2.7.4.25, 2.7.4.-), encoded by FTN_0956 or MetaCyc_GC4M_955_MONOMER. KEGG R01665.
- H2O + dCDP <-> H(+) + dCMP(2-) + phosphate in the intracellular. dCDP nucleotidohydrolase (EC 3.6.1.12, 3.6.1.15, 3.6.1.19, 3.6.1.6, 3.6.1.9), encoded by FTN_0956. KEGG R01667.

Genes: FTN_0981, FTN_0983, MetaCyc_GC4M_982_MONOMER, MetaCyc_GC4M_980_MONOMER, FTN_0229, FTN_0956, MetaCyc_GC4M_229_MONOMER, MetaCyc_GC4M_955_MONOMER, FTN_0020, FTN_0021, MetaCyc_GC4M_20_MONOMER, MetaCyc_GC4M_21_MONOMER, FTN_0019, MetaCyc_GC4M_19_MONOMER, FTN_0024, MetaCyc_GC4M_24_MONOMER, FTN_0036, FTN_0529, MetaCyc_GC4M_528_MONOMER, FTN_0609, FTN_0264, FTN_0613, FTN_1412, FTN_1567, FTN_1568, FTN_0271, MetaCyc_GC4M_271_MONOMER, FTN_0873, FTN_0270, MetaCyc_GC4M_270_MONOMER, FTN_0628, MetaCyc_GC4M_627_MONOMER, FTN_0612, MetaCyc_GC4M_611_MONOMER, FTN_0652, MetaCyc_GC4M_651_MONOMER, FTN_0651, MetaCyc_GC4M_650_MONOMER, FTN_0580, MetaCyc_GC4M_579_MONOMER, MetaCyc_GC4M_872_MONOMER, FTN_0002, FTN_0166, FTN_0173, FTN_0213, FTN_0499, FTN_0551, FTN_0968, FTN_1604, FTN_0233, FTN_1468, MetaCyc_GC4M_233_MONOMER, FTN_1598, FTN_1060, MetaCyc_GC4M_1059_MONOMER, FTN_0669, FTN_1248, MetaCyc_GC4M_1247_MONOMER, MetaCyc_GC4M_1597_MONOMER, FTN_0035, MetaCyc_GC4M_35_MONOMER, MetaCyc_GC4M_114_MONOMER